Nucleotide sugar metabolism in Salmonella enterica subsp enterica serovar Kentucky str CVM29188
Subsystem of AGORA2 Salmonella enterica subsp enterica serovar Kentucky str CVM29188, a genome-scale metabolic model of Salmonella enterica subsp enterica serovar Kentucky str CVM29188, version 2.01. It holds 6 reactions and 15 genes.

reaction | equation | compartment | EC | gene rule | PMID
AGPGT: GTP:alpha-D-glucose-1-phosphate guanylyltransferase | D-Glucose 1-phosphate + GTP + proton → GDP-glucose + Diphosphate | cytosol | - | SEKA_RS09470 or WP_000011576.1 | -
DDOGE: CDP-3,6-dideoxy-D-glucose 2-epimerase | CDP-3,6-dideoxy-D-glucose ⇌ CDP-3,6-dideoxy-D-mannose | cytosol | - | WP_000866678.1 or SEKA_RS22880 | -
G1PAT: ADP:glucose-1-phosphate adenylyltransferase | ADP + D-Glucose 1-phosphate + proton ⇌ ADP alpha-D-glucoside(2-) + hydrogenphosphate | cytosol | - | WP_001092260.1 | -
G1PTT: Glucose-1-Phosphate Thymidylyltransferase | dTTP + D-Glucose 1-phosphate + proton → dTDP-glucose(2-) + Diphosphate | cytosol | 2.7.7.24 | SEKA_RS22895 or SEKA_RS14725 or WP_000676079.1 or WP_022630115.1 | -
TDPGDH: DTDPglucose 4, 6-Dehydratase | dTDP-glucose(2-) → dTDP-4-dehydro-6-deoxy-alpha-D-glucose(2-) + Water | cytosol | 4.2.1.46 | SEKA_RS22890 or WP_000697844.1 or SEKA_RS14735 or WP_000822142.1 | -
R5PPT: ATP:D-ribose-5-phosphate 1-phosphotransferase | ATP + alpha-D-Ribose 5-phosphate ⇌ ADP + proton + D-Ribose 1,5-bisphosphate | cytosol | - | WP_000068097.1 or SEKA_RS12870 | -